One subsystem of output_orthofinder_from_HS (PaulineGHG/aucomana), a genome-scale metabolic model of an organism or community that the file does not name: 3 reactions and 4 genes.

reaction | equation | compartment | EC | gene rule | PMID
1-deoxy-D-xylulose-5-phosphate synthase | H+ + pyruvate + D-glyceraldehyde 3-phosphate => 1-deoxy-D-xylulose 5-phosphate + CO2 | cytosol | - | c0531 | -
cysteine desulfurase, catalytic subunit CsdA | an [L-cysteine desulfurase]-S-sulfanyl-L-cysteine + a [ThiI sulfur-carrier protein]-L-cysteine => an [L-cysteine desulfurase]-L-cysteine + a [ThiI sulfur-carrier protein]-S-sulfanyl-L-cysteine | cytosol | - | (c3381) or (c3056) or (c2075) | -
cysteine desulfurase, catalytic subunit CsdA | L-cysteine + an [L-cysteine desulfurase]-L-cysteine => L-alanine + an [L-cysteine desulfurase]-S-sulfanyl-L-cysteine | cytosol | - | (c3381) or (c3056) or (c2075) | -

Subsystem: thiazole component of thiamine diphosphate biosynthesis I